One subsystem of CLasFL17_M13 (cristalzucsd/Liberibacter), a genome-scale metabolic model of an organism or community that the file does not name: 7 reactions and 25 genes.

- ADP + 4 H+ + Phosphate ⇌ 3 H+ + ATP + H2O in the unknownCompartment1. ATP synthase (four protons for one ATP) (periplasm) (EC 3.6.3.14), encoded by VBICanLib130745_0631 and VBICanLib130745_0634 and VBICanLib130745_1039 and VBICanLib130745_0632 and VBICanLib130745_0630 and VBICanLib130745_0633.
- 0.5 O2 + 2 Ferrocytochrome c → H2O + 2 Ferricytochrome c in the unknownCompartment1. CYO1b, encoded by VBICanLib130745_0391 and VBICanLib130745_0392.
- 4 H+ + 0.5 O2 + Ubiquinol-8 → 4 H+ + H2O + Ubiquinone-8 in the unknownCompartment1. Cytochrome oxidase bo3 (ubiquinol-8: 4 protons) (periplasm), encoded by VBICanLib130745_0389 and VBICanLib130745_0390 and VBICanLib130745_0391 and VBICanLib130745_0392.
- 4 H+ + NADH + Ubiquinone-8 → 3 H+ + NAD+ + Ubiquinol-8 in the unknownCompartment1. NADH dehydrogenase (ubiquinone-8 & 3 protons) (periplasm) (EC 1.6.5.3), encoded by VBICanLib130745_0781 and VBICanLib130745_0782 and VBICanLib130745_0783 and VBICanLib130745_0784 and VBICanLib130745_0785 and VBICanLib130745_0786 and VBICanLib130745_0787 and VBICanLib130745_0788 and VBICanLib130745_0789 and VBICanLib130745_0790 and VBICanLib130745_0791 and VBICanLib130745_0792 and VBICanLib130745_0793 and VBICanLib130745_0794.
- H2O + Diphosphate → H+ + 2 Phosphate in the unknownCompartment1. Inorganic diphosphatase (EC 3.6.1.1), encoded by VBICanLib130745_0124.
- 4 H+ + NADH + Menaquinone 8 → 3 H+ + NAD+ + Menaquinol 8 in the unknownCompartment1. NADH dehydrogenase (menaquinone-8 & 3 protons) (periplasm) (EC 1.6.5.3), encoded by VBICanLib130745_0781 and VBICanLib130745_0782 and VBICanLib130745_0783 and VBICanLib130745_0784 and VBICanLib130745_0785 and VBICanLib130745_0786 and VBICanLib130745_0787 and VBICanLib130745_0788 and VBICanLib130745_0789 and VBICanLib130745_0790 and VBICanLib130745_0791 and VBICanLib130745_0792 and VBICanLib130745_0793 and VBICanLib130745_0794.
- 4 H+ + NADH + 2-Demethylmenaquinone 8 → 3 H+ + NAD+ + 2-Demethylmenaquinol 8 in the unknownCompartment1. NADH dehydrogenase (demethylmenaquinone-8 & 3 protons) (periplasm) (EC 1.6.5.3), encoded by VBICanLib130745_0781 and VBICanLib130745_0782 and VBICanLib130745_0783 and VBICanLib130745_0784 and VBICanLib130745_0785 and VBICanLib130745_0786 and VBICanLib130745_0787 and VBICanLib130745_0788 and VBICanLib130745_0789 and VBICanLib130745_0790 and VBICanLib130745_0791 and VBICanLib130745_0792 and VBICanLib130745_0793 and VBICanLib130745_0794.

Genes: VBICanLib130745_0631, VBICanLib130745_0634, VBICanLib130745_1039, VBICanLib130745_0632, VBICanLib130745_0630, VBICanLib130745_0633, VBICanLib130745_0391, VBICanLib130745_0392, VBICanLib130745_0389, VBICanLib130745_0390, VBICanLib130745_0781, VBICanLib130745_0782, VBICanLib130745_0783, VBICanLib130745_0784, VBICanLib130745_0785, VBICanLib130745_0786, VBICanLib130745_0787, VBICanLib130745_0788, VBICanLib130745_0789, VBICanLib130745_0790, VBICanLib130745_0791, VBICanLib130745_0792, VBICanLib130745_0793, VBICanLib130745_0794, VBICanLib130745_0124

Subsystem: Oxidative Phosphorylation